One subsystem of iPfu, Genome-scale metabolic model of Pyrococcus furiosus Strain DSM 3638 (zhanglab/GEM-iPfu), a genome-scale metabolic model of an organism or community that the file does not name: 5 reactions and 4 genes.

1. 5-phosphoribosylamine:diphosphate phospho-alpha-D-ribosyltransferase (glutamate-amidating), EC 2.4.2.14
   H2O + L-Glutamine (Gln-L) + 5-Phospho-alpha-D-ribose 1-diphosphate (PRPP) => Diphosphate + L-Glutamic acid (Glu-L) + 5-Phospho-beta-D-ribosylamine (Pram)  (cytosol)
   Genes: PF0154

2. L-Glutamate:NADP+ oxidoreductase (deaminating), EC 1.4.1.3, 1.4.1.4, 1.4.1.13
   H2O + NADP + L-Glutamic acid (Glu-L) <=> NADPH + Ammonia + 2-Oxoglutarate (Akg) + Proton (H+)  (cytosol)
   Genes: PF1602
   Evidence: PMID 1765079, 8406037
   Note: "GDH enzyme shows preference for NADPH based on pmid:1765079"

3. 4-aminobutanoate:omega-aminotransferase (GABA-AT), EC 2.6.1.19
   2-Oxoglutarate (Akg) + 4-Aminobutanoate <=> L-Glutamic acid (Glu-L) + Succinic semialdehyde  (cytosol)
   Genes: PF1421

4. L-Glutamate:tRNA(Gln) ligase (AMP-forming), EC 6.1.1.24
   ATP + L-Glutamic acid (Glu-L) + tRNA(Gln) <=> Diphosphate + AMP + L-glutaminyl-tRNA(gln)  (cytosol)
   Genes: PF1753

5. L-glutamate:tRNA(Glu) ligase (AMP-forming), EC 6.1.1.17, 6.1.1.24
   ATP + L-Glutamic acid (Glu-L) + tRNA(Glu) <=> Diphosphate + AMP + L-Glutamyl-tRNA(Glu)  (cytosol)
   Genes: PF1753

Genes: PF1602, PF0154, PF1421, PF1753

Subsystem: "Glutamate metabolism"